Model Exported from COBRA Toolbox (emilpaulitz/PCM): Vitamin B6 metabolism
Organism: an organism or community that the file does not name
9 reactions and 3 genes.

- H2O, water + O2, oxygen + H+, proton + Pyridoxamine phosphate => Ammonia + Hydrogen peroxide + Pyridoxal phosphate in the chloroplast. pyridoxamine-5'-phosphate:oxygen oxidoreductase (deaminating) (EC 1.4.3.5), encoded by At5g49970. Rhea 15817, 15818; KEGG R00277; MetaNetX MNXR103355. Imported from aragem model, gpr from Uniprot
- H2O, water + Pyridoxal phosphate <=> Orthophosphate + 2 H+, proton + Pyridoxal in the chloroplast. pyridoxal-5'-phosphate phosphohydrolase (EC 3.1.3.74), encoded by At2g33255. Rhea 20533, 20534; KEGG R00173; MetaNetX MNXR103368.
- NADP+ + Pyridoxine <=> NADPH + H+, proton + Pyridoxal in the chloroplast. pyridoxine:NADP+ 4-oxidoreductase (EC 1.1.1.65), encoded by At5g53580. Rhea 16129, 16130; KEGG R01708; MetaNetX MNXR103366. Imported from aragem model, gpr from Uniprot
- Adenosine 5-triphosphate + H+, proton + Pyridoxal => Adenosine 5-diphosphate + Pyridoxal phosphate in the chloroplast. ATP:pyridoxal 5'-phosphotransferase (EC 2.7.1.35), no gene assigned. Rhea 10224, 10225; KEGG R00174; MetaNetX MNXR103361. Imported from aragem model, gpr from Uniprot
- Adenosine 5-triphosphate + H+, proton + Pyridoxine => Adenosine 5-diphosphate + Pyridoxine phosphate in the chloroplast. ATP:pyridoxine 5'-phosphotransferase (EC 2.7.1.35), no gene assigned. Rhea 25108, 25109; KEGG R01909; MetaNetX MNXR103362. Imported from aragem model, gpr from Uniprot
- O2, oxygen + Pyridoxine phosphate => Hydrogen peroxide + Pyridoxal phosphate in the chloroplast. pyridoxine 5'-phosphate:oxygen oxidoreductase (EC 1.4.3.5), encoded by At5g49970. Rhea 15149, 15150; KEGG R00278; MetaNetX MNXR102438. Imported from aragem model, gpr from Uniprot
- H2O, water + Pyridoxine phosphate => Orthophosphate + 2 H+, proton + Pyridoxine in the chloroplast. pyridoxine-5'-phosphate phosphohydrolase (EC 3.1.3.74), no gene assigned. Rhea 25112, 25113; KEGG R01911; MetaNetX MNXR102440. Imported from aragem model, gpr from Uniprot
- Adenosine 5-triphosphate + H+, proton + Pyridoxamine => Adenosine 5-diphosphate + Pyridoxamine phosphate in the chloroplast. ATP:pyridoxal 5'-phosphotransferase (EC 2.7.1.35), no gene assigned. Rhea 25104, 25105; KEGG R02493; MetaNetX MNXR103357. Imported from aragem model, gpr from Uniprot
- H2O, water + O2, oxygen + H+, proton + Pyridoxamine <=> Ammonia + Hydrogen peroxide + Pyridoxal in the chloroplast. pyridoxamine:oxygen oxidoreductase (deaminating) (EC 1.4.3.5), encoded by At5g49970. Rhea 30775, 30776; KEGG R01710; MetaNetX MNXR103367.